AGORA2 Streptococcus sanguinis SK115: Glyoxylate and dicarboxylate metabolism
Organism: Streptococcus sanguinis SK115
6 reactions and 8 genes.

1. 3-Ethylmalate glyoxylate-lyase (CoA-butanoylating)
   3-Ethylmalate + Coenzyme A + proton ⇌ Butanoyl-CoA + glyoxylate + Water  (cytosol)
   Genes: DQM63_RS01565 [WP_002902286.1] or WP_002907085.1

2. Glycoaldehyde:CO2 ligase, EC 4.1.1.40
   Carbon dioxide + glycolaldehyde → proton + 3-hydroxypyruvate  (cytosol)
   Genes: HMPREF9382_RS09840
   MetaNetX MNXR3013

3. hydroxypyruvate isomerase, EC 5.3.1.22
   3-hydroxypyruvate ⇌ 2-Hydroxy-3-oxopropanoate  (cytosol)
   Genes: lacA [WP_009659075.1]
   MetaNetX MNXR3014

4. Glycerate Kinase, EC 2.7.1.165, 2.7.1.31
   ATP + D-glycerate → D-Glycerate 2-phosphate + ADP + proton  (cytosol)
   Genes: HMPREF9382_RS08770
   KEGG R08572; MetaNetX MNXR100329

5. lacaldehyde reductase (S-propane-1,2-diol forming), EC 1.1.1.77
   proton + (S)-lactaldehyde + Nicotinamide adenine dinucleotide - reduced ⇌ (S)-propane-1,2-diol + Nicotinamide adenine dinucleotide  (cytosol)
   Genes: WP_002907953.1 or WP_002907953.1
   Rhea 15936; KEGG R02258; MetaNetX MNXR95714

6. Phosphoglycolate Phosphatase, EC 3.1.3.18
   2-phosphonatoglycolate(3-) + Water → glycolate + hydrogenphosphate  (cytosol)
   Genes: HMPREF9382_RS02695 or WP_002907609.1
   MetaNetX MNXR4193